Lactobacillus similis DSM 23365 = JCM 2765 (Tjmoutinho/Lactobacillus): Peptidoglycan biosynthesis
Organism: Secundilactobacillus similis DSM 23365 = JCM 2765
7 reactions and 10 genes.
The model file names no subsystems; reactions are grouped by the subsystem or pathway that their identifiers have in BiGG, VMH, KEGG or MetaCyc, so a group may be only a fragment of its pathway.

1. UDP-N-acetylmuramoyl-L-alanyl-D-glutamate:L-lysine gamma-ligase (ADP-forming) (rxn02009_c), EC 6.3.2.7
   ATP + L-Lysine + UDP-N-acetylmuramoyl-L-alanyl-D-glutamate ⇌ ADP + Phosphate + H+ + UDP-N-acetylmuramoyl-L-alanyl-D-glutamyl-L-lysine  (cytosol)
   Genes: 1423804_._3_._peg_._2948

2. Undecaprenyl-diphosphate phosphohydrolase (rxn03901_c), EC 3.6.1.27
   H2O + Bactoprenyl diphosphate → Phosphate + 2 H+ + Undecaprenylphosphate  (cytosol)
   Genes: 1423804_._3_._peg_._2065 or 1423804_._3_._peg_._2066

3. UDPMurAc(oyl-L-Ala-D-gamma-Glu-L-Lys-D-Ala-D-Ala):undecaprenyl-phosphate phospho-N-acetylmuramoyl-pentapeptide-transferase (rxn03903_c), EC 2.7.8.13
   Undecaprenylphosphate + UDPMurAc(oyl-L-Ala-D-gamma-Glu-L-Lys-D-Ala-D-Ala) ⇌ UMP + MurAc(oyl-L-Ala-D-gamma-Glu-L-Lys-D-Ala-D-Ala)-diphospho- undecaprenol  (cytosol)
   Genes: 1423804_._3_._peg_._2917 or 1423804_._3_._peg_._2918 or 1423804_._3_._peg_._2919

4. UDP-N-acetylmuramoyl-L-alanyl-gamma-D-glutamyl-meso-2,6-diaminopimeloyl-D-alanyl-D-alanine:undecaprenyl-phosphate phospho-N-acetylmuramoyl-pentapeptide-transferase (rxn03904_c), EC 2.7.8.13
   Undecaprenylphosphate + UDP-N-acetylmuramoyl-L-alanyl-D-glutamyl-6-carboxy-L-lysyl-D-alanyl- D-alanine ⇌ UMP + Undecaprenyl-diphospho-N-acetylmuramoyl-L-alanyl-D-glutamyl-meso-2-6-diaminopimeloyl-D-alanyl-D-alanine  (cytosol)
   Genes: 1423804_._3_._peg_._2917 or 1423804_._3_._peg_._2918 or 1423804_._3_._peg_._2919

5. UDP-N-acetyl-D-glucosamine:undecaprenyl-diphospho-N-acetylmuramoyl-L-alanyl-gamma-D-glutamyl-meso-2,6-diaminopimeloyl-D-alanyl-D-alanine 4-beta-N-acetylglucosaminlytransferase (rxn03408_c), EC 2.4.1.227
   UDP-N-acetylglucosamine + Undecaprenyl-diphospho-N-acetylmuramoyl-L-alanyl-D-glutamyl-meso-2-6-diaminopimeloyl-D-alanyl-D-alanine ⇌ UDP + Undecaprenyl-diphospho-N-acetylmuramoyl--N-acetylglucosamine-L-ala-D-glu-meso-2-6-diaminopimeloyl-D-ala-D-ala  (cytosol)
   Genes: 1423804_._3_._peg_._2915

6. UDP-N-acetyl-D-glucosamine:N-acetyl-alpha-D-muramyl(oyl-L-Ala-gamma-D-Glu-L-Lys-D-Ala-D-Ala)-diphosphoundecaprenol 4-beta-N-acetylglucosaminlytransferase (rxn03933_c), EC 2.4.1.227
   UDP-N-acetylglucosamine + MurAc(oyl-L-Ala-D-gamma-Glu-L-Lys-D-Ala-D-Ala)-diphospho- undecaprenol ⇌ UDP + Undecaprenyl-diphospho-N-acetylmuramoyl-(N-acetylglucosamine)-L-alanyl-gamma-D-glutamyl-L-lysyl-D-alanyl-D-alanine  (cytosol)
   Genes: 1423804_._3_._peg_._2915

7. Undecaprenyl-diphospho-N-acetylmuramoyl-(N-acetylglucosamine)-L-alanyl-gamma-D-glutamyl-L-lysyl-D-alanyl-D-alanine:ammonia ligase (ADP-forming) (rxn03407_c), EC 6.3.5.-
   ATP + NH3 + Undecaprenyl-diphospho-N-acetylmuramoyl-(N-acetylglucosamine)-L-alanyl-gamma-D-glutamyl-L-lysyl-D-alanyl-D-alanine → ADP + Phosphate + H+ + Undecaprenyl-diphospho-N-acetylmuramoyl-(N-acetylglucosamine)-L-alanyl-D-isoglutaminyl-L-lysyl-D-alanyl-D-alanine  (cytosol)
   Genes: 1423804_._3_._peg_._2629 or 1423804_._3_._peg_._2630 or 1423804_._3_._peg_._2631

Genes: 1423804_._3_._peg_._2915, 1423804_._3_._peg_._2917, 1423804_._3_._peg_._2918, 1423804_._3_._peg_._2919, 1423804_._3_._peg_._2948, 1423804_._3_._peg_._2629, 1423804_._3_._peg_._2630, 1423804_._3_._peg_._2631, 1423804_._3_._peg_._2065, 1423804_._3_._peg_._2066